Path2Models BMID000000142435: genome-scale metabolic model of Serratia marcescens FGI94
Generated automatically from KEGG and MetaCyc with the SuBliMinaL Toolbox for the Path2Models project (PMID 24180668). The file also holds 1199 placeholder transport steps without genes, one for each metabolite, which are not listed.

The model has 1268 reactions, 2341 metabolites and 889 genes. Metabolites by compartment: intracellular 1155, extracellular 1153, biomass 33.
The model assigns no subsystems; reactions are grouped by the KEGG pathway of their KEGG reaction, so a group may be only a fragment of its pathway. Arrows are two-way because the pipeline did not curate directions.

Subsystems (reactions, genes):
- Purine metabolism: 102, 82
- Pyrimidine metabolism: 72, 56
- Arginine and proline metabolism: 49, 44
- Glycolysis / Gluconeogenesis: 45, 60
- Amino sugar and nucleotide sugar metabolism: 42, 44
- Fatty acid biosynthesis: 42, 28
- Glycine, serine and threonine metabolism: 39, 54
- Pyruvate metabolism: 38, 57
- Cysteine and methionine metabolism: 35, 36
- Glycerophospholipid metabolism: 32, 24
- Alanine, aspartate and glutamate metabolism: 31, 31
- Phenylalanine, tyrosine and tryptophan biosynthesis: 31, 27
- Pentose phosphate pathway: 30, 43
- Galactose metabolism: 30, 25
- Ubiquinone and other terpenoid-quinone biosynthesis: 30, 26
- Methane metabolism: 28, 49
- Carbon fixation pathways in prokaryotes: 27, 57
- Fatty acid degradation: 26, 12
- One carbon pool by folate: 26, 21
- Folate biosynthesis: 26, 19
- Citrate cycle (TCA cycle): 25, 39
- Starch and sucrose metabolism: 25, 29
- Glyoxylate and dicarboxylate metabolism: 25, 31
- Aminoacyl-tRNA biosynthesis: 25, 28
- Valine, leucine and isoleucine biosynthesis: 24, 21
- Porphyrin and chlorophyll metabolism: 21, 20
- Carbon fixation in photosynthetic organisms: 20, 27
- Pantothenate and CoA biosynthesis: 20, 25
- Lipopolysaccharide biosynthesis: 20, 16
- Reactions with no subsystem: 19, 52
- Fatty acid elongation: 19, 9
- Phenylalanine metabolism: 19, 21
- Nicotinate and nicotinamide metabolism: 19, 18
- Fructose and mannose metabolism: 18, 20
- Propanoate metabolism: 18, 19
- Pentose and glucuronate interconversions: 18, 19
- Tyrosine metabolism: 18, 19
- Nitrogen metabolism: 18, 27
- Glutathione metabolism: 17, 22
- Vitamin B6 metabolism: 17, 10
- Valine, leucine and isoleucine degradation: 16, 12
- Butanoate metabolism: 16, 32
- Benzoate degradation: 16, 19
- Inositol phosphate metabolism: 15, 13
- Lysine biosynthesis: 15, 19
- Histidine metabolism: 15, 13
- Biotin metabolism: 15, 24
- Terpenoid backbone biosynthesis: 15, 11
- Peptidoglycan biosynthesis: 14, 11
- Sulfur metabolism: 13, 13
- Xylene degradation: 13, 7
- Fluorobenzoate degradation: 13, 7
- Thiamine metabolism: 13, 11
- Chlorocyclohexane and chlorobenzene degradation: 12, 4
- Riboflavin metabolism: 12, 10
- Selenocompound metabolism: 11, 17
- Cyanoamino acid metabolism: 10, 11
- Ascorbate and aldarate metabolism: 9, 9
- Biosynthesis of unsaturated fatty acids: 9, 23
- Glycerolipid metabolism: 9, 15
- Lysine degradation: 8, 10
- Aminobenzoate degradation: 8, 9
- beta-Alanine metabolism: 8, 8
- Streptomycin biosynthesis: 8, 9
- Toluene degradation: 8, 6
- D-Glutamine and D-glutamate metabolism: 7, 9
- C5-Branched dibasic acid metabolism: 7, 15
- Phosphonate and phosphinate metabolism: 7, 10
- Tryptophan metabolism: 6, 10
- Taurine and hypotaurine metabolism: 6, 12
- Ether lipid metabolism: 6, 2
- Lipoic acid metabolism: 6, 3
- Caprolactam degradation: 5, 7
- Dioxin degradation: 5, 2
- Chloroalkane and chloroalkene degradation: 5, 6
- Polyketide sugar unit biosynthesis: 4, 4
- Arachidonic acid metabolism: 4, 6
- Sphingolipid metabolism: 4, 4
- Phenylpropanoid biosynthesis: 4, 2
- Biosynthesis of siderophore group nonribosomal peptides: 3, 4
- Glucosinolate biosynthesis: 3, 3
- Butirosin and neomycin biosynthesis: 3, 3
- Nitrotoluene degradation: 3, 1
- Tetracycline biosynthesis: 2, 5
- Biosynthesis of type II polyketide products: 2, 3
- Geraniol degradation: 2, 3
- Novobiocin biosynthesis: 2, 4
- Isoquinoline alkaloid biosynthesis: 2, 3
- Tropane, piperidine and pyridine alkaloid biosynthesis: 2, 3
- D-Alanine metabolism: 2, 5
- alpha-Linolenic acid metabolism: 2, 1
- Naphthalene degradation: 2, 4
- Limonene and pinene degradation: 2, 3
- Primary bile acid biosynthesis: 2, 1
- Glycosphingolipid biosynthesis - ganglio series: 2, 2
- Retinol metabolism: 2, 2
- Glycosaminoglycan degradation: 2, 2
- Aflatoxin biosynthesis: 1, 4
- Benzoxazinoid biosynthesis: 1, 1
- Biosynthesis of vancomycin group antibiotics: 1, 1
- Linoleic acid metabolism: 1, 1
- Zeatin biosynthesis: 1, 1
- Ethylbenzene degradation: 1, 1
- Biosynthesis of ansamycins: 1, 7

Biomass reaction BIOMASS_REACTION: glycine + L-tyrosine zwitterion + L-aspartate(1-) + L-lysinium(1+) + L-threonine zwitterion + L-isoleucine zwitterion + L-leucine zwitterion + L-valine zwitterion + L-argininium(1+) + L-asparagine zwitterion + glutamate(1-) + L-glutamine zwitterion + L-proline + L-histidine zwitterion + L-alanine zwitterion + L-serine + L-cysteine zwitterion + L-methionine zwitterion + L-phenylalanine + L-tryptophan zwitterion + AMP + GMP(3-) + CMP + UMP(2-) + dAMP + dGMP(2-) + dCMP(2-) + dTMP + glycogen + ATP => ADP + phosphate + biomass